Murein Recycling in Escherichia coli str. K-12 substr. MG1655
Subsystem of ijo1366_reduced (dmccloskey/SBaaS), a genome-scale metabolic model of Escherichia coli str. K-12 substr. MG1655. It holds 39 reactions and 29 genes.

1. D-alanine-D-alanine dipeptidase (ALAALAD), EC 3.4.13.22
   H2O + D-Alanyl-D-alanine => 2 D-Alanine  (cytoplasm)
   Genes: ddpX

2. murein D,D-endopeptidase (murein3px4p) (periplasm) (MDDEP2pp)
   two disacharide linked murein units, tripeptide crosslinked tetrapeptide (A2pm->D-ala) (middle of chain) + H2O => two linked disacharide tetrapeptide and tripeptide murein units (uncrosslinked, middle of chain)  (periplasm)
   Genes: dacB or mepA or pbpG

3. murein lytic transglycosylase (murein4p3p) (periplasm) (MLTGY2pp)
   two linked disacharide tetrapeptide and tripeptide murein units (uncrosslinked, middle of chain) => N-Acetyl-D-glucosamine(anhydrous)N-Acetylmuramyl-tripeptide + N-Acetyl-D-glucosamine(anhydrous)N-Acetylmuramyl-tetrapeptide  (periplasm)
   Genes: emtA or mltF or mltC or slt or mltA or mltB Closed in the default model.

4. N-Acetyl-D-glucosamine(anhydrous)N-Acetylmuramyl-tripeptide amidase (periplasm) (AGM3PApp)
   N-Acetyl-D-glucosamine(anhydrous)N-Acetylmuramyl-tripeptide + H2O => L-alanine-D-glutamate-meso-2,6-diaminoheptanedioate + N-Acetyl-D-glucosamine(anhydrous)N-Acetylmuramic acid  (periplasm)
   Genes: amiA or amiC or amiB Closed in the default model.

5. tripeptide (LalaDgluMdap) transport via ABC system (periplasm) (3PEPTabcpp)
   L-alanine-D-glutamate-meso-2,6-diaminoheptanedioate [periplasm] + ATP [cytoplasm] + H2O [cytoplasm] => L-alanine-D-glutamate-meso-2,6-diaminoheptanedioate [cytoplasm] + Phosphate [cytoplasm] + ADP [cytoplasm] + H+ [cytoplasm]
   Genes: mppA and oppB and oppC and oppD and oppF Closed in the default model.

6. L-alanyl-gamma-D-glutamyl-meso-diaminopimelate hydrolase (LADGMDH)
   L-alanine-D-glutamate-meso-2,6-diaminoheptanedioate + H2O => L-alanine-D-glutamate + meso-2,6-Diaminoheptanedioate  (cytoplasm)
   Genes: mpaA Closed in the default model.

7. L-alanyl-gamma-glutamate epimerase (ALAGLUE), EC 5.1.1.20
   L-alanine-D-glutamate => L-alanine-L-glutamate  (cytoplasm)
   Genes: ycjG

8. L-alanyl-gamma-L-glutamate peptidase (LALGP), EC 3.4.13.18
   L-alanine-L-glutamate + H2O => L-Alanine + L-Glutamate  (cytoplasm)
   Genes: pepD Closed in the default model.

9. ALAGLUE_reverse
   L-alanine-L-glutamate => L-alanine-D-glutamate  (cytoplasm)
   Genes: ycjG

10. UDP-N-acetylmuramate:L-alanyl-gamma-D-glutamyl-meso-diaminopimelate ligase (UM3PL)
   L-alanine-D-glutamate-meso-2,6-diaminoheptanedioate + ATP + UDP-N-acetylmuramate => UDP-N-acetylmuramoyl-L-alanyl-D-gamma-glutamyl-meso-2,6-diaminopimelate + ADP + H+ + Phosphate  (cytoplasm)
   Genes: mpl Closed in the default model.

11. GlcNAc-anhMurNAc transport in via proton symport (periplasm) (AGMt2pp)
   N-Acetyl-D-glucosamine(anhydrous)N-Acetylmuramic acid [periplasm] + H+ [periplasm] => N-Acetyl-D-glucosamine(anhydrous)N-Acetylmuramic acid [cytoplasm] + H+ [cytoplasm]
   Genes: ampG Closed in the default model.

12. N-Acetyl-D-glucosamine(anhydrous)N-Acetylmuramyl beta -1,4-N-acetylglucosaminidase (AGMH)
   N-Acetyl-D-glucosamine(anhydrous)N-Acetylmuramic acid + H2O => N-Acetyl-D-glucosamine + 1,6-anhydrous-N-Acetylmuramate  (cytoplasm)
   Genes: nagZ Closed in the default model.

13. N-acetylglucosamine kinase (ACGAMK), EC 2.7.1.59
   N-Acetyl-D-glucosamine + ATP => ADP + H+ + N-Acetyl-D-glucosamine 6-phosphate  (cytoplasm)
   Genes: nagK Closed in the default model.

14. 1,6-anhydrous-N-Acetylmuramate kinase (ANHMK)
   1,6-anhydrous-N-Acetylmuramate + ATP + H2O => N-acetylmuramate 6-phosphate + ADP + H+  (cytoplasm)
   Genes: anmK Closed in the default model.

15. GlcNAc-anhMurNAc tripeptide transport in via proton symport (periplasm) (AGM3Pt2pp)
   N-Acetyl-D-glucosamine(anhydrous)N-Acetylmuramyl-tripeptide [periplasm] + H+ [periplasm] => H+ [cytoplasm] + N-Acetyl-D-glucosamine(anhydrous)N-Acetylmuramyl-tripeptide [cytoplasm]
   Genes: ampG Closed in the default model.

16. N-Acetyl-D-glucosamine(anhydrous)N-Acetylmuramyl-tripeptide amidase (AGM3PA)
   N-Acetyl-D-glucosamine(anhydrous)N-Acetylmuramyl-tripeptide + H2O => N-Acetyl-D-glucosamine(anhydrous)N-Acetylmuramic acid + L-alanine-D-glutamate-meso-2,6-diaminoheptanedioate  (cytoplasm)
   Genes: ampD Closed in the default model.

17. N-Acetyl-D-glucosamine(anhydrous)N-Acetylmuramyl-tripeptide beta -1,4-N-acetylglucosaminidase (AGM3PH)
   N-Acetyl-D-glucosamine(anhydrous)N-Acetylmuramyl-tripeptide + H2O => N-Acetyl-D-glucosamine + 1,6-anhydrous-N-Acetylmuramyl-tripeptide  (cytoplasm)
   Genes: nagZ Closed in the default model.

18. anhydrous-N-Acetylmuramyl-tripeptide amidase (AM3PA)
   1,6-anhydrous-N-Acetylmuramyl-tripeptide + H2O => L-alanine-D-glutamate-meso-2,6-diaminoheptanedioate + 1,6-anhydrous-N-Acetylmuramate  (cytoplasm)
   Genes: ampD Closed in the default model.

19. N-Acetyl-D-glucosamine(anhydrous)N-Acetylmuramyl-tetrapeptide amidase (periplasm) (AGM4PApp)
   H2O + N-Acetyl-D-glucosamine(anhydrous)N-Acetylmuramyl-tetrapeptide => N-Acetyl-D-glucosamine(anhydrous)N-Acetylmuramic acid + L-alanine-D-glutamate-meso-2,6-diaminoheptanedioate-D-alanine  (periplasm)
   Genes: amiA or amiC or amiB Closed in the default model.

20. tetrapeptide L,D-carboxypeptidase (periplasm) (4PCPpp)
   L-alanine-D-glutamate-meso-2,6-diaminoheptanedioate-D-alanine + H2O => L-alanine-D-glutamate-meso-2,6-diaminoheptanedioate + D-Alanine  (periplasm) Closed in the default model.

21. tetrapeptide (LalaDgluMdapDala) transport via ABC system (periplasm) (4PEPTabcpp)
   L-alanine-D-glutamate-meso-2,6-diaminoheptanedioate-D-alanine [periplasm] + H2O [cytoplasm] + ATP [cytoplasm] => L-alanine-D-glutamate-meso-2,6-diaminoheptanedioate-D-alanine [cytoplasm] + ADP [cytoplasm] + H+ [cytoplasm] + Phosphate [cytoplasm]
   Genes: oppA and oppB and oppC and oppD and oppF Closed in the default model.

22. tetrapeptide L,D-carboxypeptidase (4PCP)
   L-alanine-D-glutamate-meso-2,6-diaminoheptanedioate-D-alanine + H2O => L-alanine-D-glutamate-meso-2,6-diaminoheptanedioate + D-Alanine  (cytoplasm)
   Genes: ldcA Closed in the default model.

23. UDP-N-acetylmuramate:L-alanyl-gamma-D-glutamyl-meso-diaminopimelate-D-alanine ligase (UM4PL)
   L-alanine-D-glutamate-meso-2,6-diaminoheptanedioate-D-alanine + ATP + UDP-N-acetylmuramate => H+ + UDP-N-acetylmuramoyl-L-alanyl-D-gamma-glutamyl-meso-2,6-diaminopimelate-D-alanine + Phosphate + ADP  (cytoplasm)
   Genes: mpl Closed in the default model.

24. UDP-N-acetylmuramoyl-L-alanyl-D-gamma-glutamyl-meso-2,6-diaminopimelate-D-alanine L,D-carboxypeptidase (UM4PCP)
   UDP-N-acetylmuramoyl-L-alanyl-D-gamma-glutamyl-meso-2,6-diaminopimelate-D-alanine + H2O => UDP-N-acetylmuramoyl-L-alanyl-D-gamma-glutamyl-meso-2,6-diaminopimelate + D-Alanine  (cytoplasm)
   Genes: ldcA Closed in the default model.

25. N-Acetyl-D-glucosamine(anhydrous)N-Acetylmuramyl-tetrapeptide L,D-carboxypeptidase (periplasmic) (AGM4PCPpp)
   N-Acetyl-D-glucosamine(anhydrous)N-Acetylmuramyl-tetrapeptide + H2O => N-Acetyl-D-glucosamine(anhydrous)N-Acetylmuramyl-tripeptide + D-Alanine  (periplasm) Closed in the default model.

26. GlcNAc-anhMurNAc tetrapeptide transport in via proton symport (periplasm) (AGM4Pt2pp)
   H+ [periplasm] + N-Acetyl-D-glucosamine(anhydrous)N-Acetylmuramyl-tetrapeptide [periplasm] => N-Acetyl-D-glucosamine(anhydrous)N-Acetylmuramyl-tetrapeptide [cytoplasm] + H+ [cytoplasm]
   Genes: ampG Closed in the default model.

27. N-Acetyl-D-glucosamine(anhydrous)N-Acetylmuramyl-tetrapeptide amidase (AGM4PA)
   N-Acetyl-D-glucosamine(anhydrous)N-Acetylmuramyl-tetrapeptide + H2O => L-alanine-D-glutamate-meso-2,6-diaminoheptanedioate-D-alanine + N-Acetyl-D-glucosamine(anhydrous)N-Acetylmuramic acid  (cytoplasm)
   Genes: ampD Closed in the default model.

28. N-Acetyl-D-glucosamine(anhydrous)N-Acetylmuramyl-tetrapeptide L,D-carboxypeptidase (AGM4PCP)
   N-Acetyl-D-glucosamine(anhydrous)N-Acetylmuramyl-tetrapeptide + H2O => D-Alanine + N-Acetyl-D-glucosamine(anhydrous)N-Acetylmuramyl-tripeptide  (cytoplasm)
   Genes: ldcA Closed in the default model.

29. N-Acetyl-D-glucosamine(anhydrous)N-Acetylmuramyl-tetrapeptide beta -1,4-N-acetylglucosaminidase (AGM4PH)
   N-Acetyl-D-glucosamine(anhydrous)N-Acetylmuramyl-tetrapeptide + H2O => N-Acetyl-D-glucosamine + 1,6-anhydrous-N-Acetylmuramyl-tetrapeptide  (cytoplasm)
   Genes: nagZ Closed in the default model.

30. anhydrous-N-Acetylmuramyl-tetrapeptide amidase (AM4PA)
   1,6-anhydrous-N-Acetylmuramyl-tetrapeptide + H2O => L-alanine-D-glutamate-meso-2,6-diaminoheptanedioate-D-alanine + 1,6-anhydrous-N-Acetylmuramate  (cytoplasm)
   Genes: ampD Closed in the default model.

31. anhydrous-N-Acetylmuramyl-tetrapeptide L,D-carboxypeptidase (AM4PCP)
   1,6-anhydrous-N-Acetylmuramyl-tetrapeptide + H2O => D-Alanine + 1,6-anhydrous-N-Acetylmuramyl-tripeptide  (cytoplasm)
   Genes: ldcA Closed in the default model.

32. murein D,D-endopeptidase (murein5px4p) (periplasm) (MDDEP3pp)
   H2O + two disacharide linked murein units, pentapeptide crosslinked tetrapeptide (A2pm->D-ala) (middle of chain) => two linked disacharide pentapeptide and tetrapeptide murein units (uncrosslinked, middle of chain)  (periplasm)
   Genes: dacB or mepA or pbpG

33. murein D,D-endopeptidase (murein4px4px4p) (periplasm) (MDDEP4pp)
   H2O + three disacharide linked murein units (tetrapeptide crosslinked tetrapeptide (A2pm->D-ala) & tetrapeptide corsslinked tetrapeptide (A2pm->D-ala)) (middle of chain) => three disacharide linked murein units (tetrapeptide crosslinked tetrapeptide (A2pm->D-ala), one uncrosslinked tetrapaptide) (middle of chain)  (periplasm)
   Genes: dacB or mepA or pbpG Closed in the default model.

34. murein lytic transglycosylase (murein4px4p4p) (periplasm) (MLTGY4pp)
   three disacharide linked murein units (tetrapeptide crosslinked tetrapeptide (A2pm->D-ala), one uncrosslinked tetrapaptide) (middle of chain) => N-Acetyl-D-glucosamine(anhydrous)N-Acetylmuramyl-tetrapeptide + two disacharide linked murein units, tetrapeptide corsslinked tetrapeptide (A2pm->D-ala) (middle of chain)  (periplasm)
   Genes: mltB or emtA or mltC or mltF or slt or mltA Closed in the default model.

35. murein D,D-endopeptidase (murein4px4p) (periplasm) (MDDEP1pp)
   H2O + two disacharide linked murein units, tetrapeptide corsslinked tetrapeptide (A2pm->D-ala) (middle of chain) => two linked disacharide tetrapeptide murein units (uncrosslinked, middle of chain)  (periplasm)
   Genes: dacB or mepA or pbpG

36. murein lytic transglycosylase (murein4p4p) (periplasm) (MLTGY1pp)
   two linked disacharide tetrapeptide murein units (uncrosslinked, middle of chain) => 2 N-Acetyl-D-glucosamine(anhydrous)N-Acetylmuramyl-tetrapeptide  (periplasm)
   Genes: mltF or mltC or slt or mltA or mltB or emtA Closed in the default model.

37. murein L,D-endopeptidase (murein3px3p) (periplasm) (MLDEP1pp)
   H2O + two disacharide linked murein units, tripeptide crosslinked tripeptide (A2pm->A2pm) (middle of chain) => two linked disacharide tripeptide murein units (uncrosslinked, middle of chain)  (periplasm)

38. murein lytic transglycosylase (murein3p3p) (periplasm) (MLTGY3pp)
   two linked disacharide tripeptide murein units (uncrosslinked, middle of chain) => 2 N-Acetyl-D-glucosamine(anhydrous)N-Acetylmuramyl-tripeptide  (periplasm)
   Genes: emtA or mltC or mltF or slt or mltA or mltB Closed in the default model.

39. murein L,D-endopeptidase (murein5px3p) (periplasm) (MLDEP2pp)
   H2O + two disacharide linked murein units, pentapeptide corsslinked tripeptide (A2pm->A2pm) (middle of chain) => two linked disacharide pentapeptide and tripeptide murein units (uncrosslinked, middle of chain)  (periplasm)

Genes: mppA, oppB, oppC, oppD, oppF, ldcA, oppA, nagK, ampD, amiA, amiC, amiB, nagZ, ampG, ddpX, ycjG, anmK, mpaA, pepD, dacB, mepA, pbpG, mltF, mltC, slt, mltA, mltB, emtA, mpl